A KEGG organism pathway
Organism: Vibrio aquimaris (Prokaryotes > Bacteria > other Gammaproteobacteria > Vibrio)
Genes are placed on KEGG's reference pathway by orthology. The organism may not use every step.
Only part of this genome's gene assignments is listed here. (part 1 of 3)

[Reaction sequence 1]
1) L-Glutamate <=> L-Glutamyl-tRNA(Glu). tRNA(Glu) + L-Glutamate + ATP <=> L-Glutamyl-tRNA(Glu) + Diphosphate + AMP (R05578, EC 6.1.1.17). Catalysed by glutamyl-tRNA synthetase: gltX (FIV01_03775).
2) L-Glutamyl-tRNA(Glu) <=> (S)-4-Amino-5-oxopentanoate. L-Glutamyl-tRNA(Glu) + NADPH + H+ <=> (S)-4-Amino-5-oxopentanoate + tRNA(Glu) + NADP+ (R04109, EC 1.2.1.70). Catalysed by glutamyl-tRNA reductase: hemA (FIV01_04015).
3) (S)-4-Amino-5-oxopentanoate <=> 5-Aminolevulinate. 5-Aminolevulinate <=> (S)-4-Amino-5-oxopentanoate (R02272, EC 5.4.3.8). Catalysed by glutamate-1-semialdehyde 2,1-aminomutase: hemL (FIV01_12145).
4) 5-Aminolevulinate <=> Porphobilinogen. 2 5-Aminolevulinate <=> Porphobilinogen + 2 H2O (R00036, EC 4.2.1.24). Catalysed by porphobilinogen synthase: hemB (FIV01_14310).
5) Porphobilinogen <=> Hydroxymethylbilane. 4 Porphobilinogen + H2O <=> Hydroxymethylbilane + 4 Ammonia (R00084, EC 2.5.1.61). Catalysed by hydroxymethylbilane synthase: hemC (FIV01_13950).
6) Hydroxymethylbilane <=> Uroporphyrinogen III. Hydroxymethylbilane <=> Uroporphyrinogen III + H2O (R03165, EC 4.2.1.75). Catalysed by uroporphyrinogen-III synthase: hemD (FIV01_13955).
7) Uroporphyrinogen III <=> Coproporphyrinogen III. Uroporphyrinogen III <=> Coproporphyrinogen III + 4 CO2 (R03197, EC 4.1.1.37). Catalysed by uroporphyrinogen decarboxylase: hemE (FIV01_01340).
8) Coproporphyrinogen III <=> Protoporphyrinogen IX. Coproporphyrinogen III + Oxygen <=> Protoporphyrinogen IX + 2 CO2 + 2 H2O (R03220, EC 1.3.3.3). Catalysed by coproporphyrinogen III oxidase: hemF (FIV01_00355). Alternatively: Coproporphyrinogen III + 2 S-Adenosyl-L-methionine <=> Protoporphyrinogen IX + 2 CO2 + 2 L-Methionine + 2 5'-Deoxyadenosine (R06895, EC 1.3.98.3). Catalysed by oxygen-independent coproporphyrinogen III oxidase: hemN2 (FIV01_14260).
9) Protoporphyrinogen IX <=> Protoporphyrin. Protoporphyrinogen IX + 3 Quinone <=> Protoporphyrin + 3 Hydroquinone (R09489, EC 1.3.5.3). Catalysed by menaquinone-dependent protoporphyrinogen oxidase: hemG (FIV01_14595).
10) Protoporphyrin <=> Heme. Protoporphyrin + Fe2+ <=> Heme + 2 H+ (R00310, EC 4.98.1.1). Catalysed by protoporphyrin/coproporphyrin ferrochelatase: hemH (FIV01_03750).

[Reaction sequence 2]
1) Pyruvate <=> (S)-2-Acetolactate. (S)-2-Acetolactate + CO2 <=> 2 Pyruvate (R00226, EC 2.2.1.6). Catalysed by acetolactate synthase I/II/III large subunit: ilvG (FIV01_00245), ilvI (FIV01_02265); acetolactate synthase I/III small subunit: ilvH (FIV01_02270); acetolactate synthase II small subunit: ilvM (FIV01_00240).
2) (S)-2-Acetolactate <=> 3-Hydroxy-3-methyl-2-oxobutanoic acid (R05071, EC 1.1.1.86). Catalysed by ketol-acid reductoisomerase: ilvC (FIV01_14250).
3) 3-Hydroxy-3-methyl-2-oxobutanoic acid <=> (R)-2,3-Dihydroxy-3-methylbutanoate. (R)-2,3-Dihydroxy-3-methylbutanoate + NADP+ <=> 3-Hydroxy-3-methyl-2-oxobutanoic acid + NADPH + H+ (R04440, EC 1.1.1.86). Catalysed by ketol-acid reductoisomerase: ilvC.
* Alternative to steps 2-3: (S)-2-Acetolactate => (R)-2,3-Dihydroxy-3-methylbutanoate. (R)-2,3-Dihydroxy-3-methylbutanoate + NADP+ <=> (S)-2-Acetolactate + NADPH + H+ (R04439, EC 1.1.1.86). Catalysed by ketol-acid reductoisomerase: ilvC.
4) (R)-2,3-Dihydroxy-3-methylbutanoate <=> 3-Methyl-2-oxobutanoic acid. (R)-2,3-Dihydroxy-3-methylbutanoate <=> 3-Methyl-2-oxobutanoic acid + H2O (R04441, EC 4.2.1.9). Catalysed by dihydroxy-acid dehydratase: ilvD (FIV01_00230).
5) 3-Methyl-2-oxobutanoic acid <=> L-Valine. L-Valine + 2-Oxoglutarate <=> 3-Methyl-2-oxobutanoic acid + L-Glutamate (R01214, EC 2.6.1.42). Catalysed by branched-chain amino acid aminotransferase: ilvE (FIV01_00235).
6) New starting compound: 2-Oxobutanoate <=> (S)-2-Aceto-2-hydroxybutanoate. Pyruvate + 2-Oxobutanoate <=> (S)-2-Aceto-2-hydroxybutanoate + CO2 (R08648, EC 2.2.1.6). Catalysed by acetolactate synthase I/II/III large subunit: ilvG, ilvI; acetolactate synthase I/III small subunit: ilvH; acetolactate synthase II small subunit: ilvM.
7) (S)-2-Aceto-2-hydroxybutanoate <=> (R)-3-Hydroxy-3-methyl-2-oxopentanoate (R05069, EC 1.1.1.86). Catalysed by ketol-acid reductoisomerase: ilvC.
8) (R)-3-Hydroxy-3-methyl-2-oxopentanoate <=> (R)-2,3-Dihydroxy-3-methylpentanoate. (R)-2,3-Dihydroxy-3-methylpentanoate + NADP+ <=> (R)-3-Hydroxy-3-methyl-2-oxopentanoate + NADPH + H+ (R05068, EC 1.1.1.86). Catalysed by ketol-acid reductoisomerase: ilvC.
9) (R)-2,3-Dihydroxy-3-methylpentanoate <=> (S)-3-Methyl-2-oxopentanoic acid. (R)-2,3-Dihydroxy-3-methylpentanoate <=> (S)-3-Methyl-2-oxopentanoic acid + H2O (R05070, EC 4.2.1.9). Catalysed by dihydroxy-acid dehydratase: ilvD.
10) (S)-3-Methyl-2-oxopentanoic acid <=> L-Isoleucine. L-Isoleucine + 2-Oxoglutarate <=> (S)-3-Methyl-2-oxopentanoic acid + L-Glutamate (R02199, EC 2.6.1.42). Catalysed by branched-chain amino acid aminotransferase: ilvE.

[Reaction sequence 3]
1) 5-Phospho-alpha-D-ribose 1-diphosphate <=> 1-(5-Phospho-D-ribosyl)-ATP. 1-(5-Phospho-D-ribosyl)-ATP + Diphosphate <=> ATP + 5-Phospho-alpha-D-ribose 1-diphosphate (R01071, EC 2.4.2.17). Catalysed by ATP phosphoribosyltransferase: hisG (FIV01_06070).
2) 1-(5-Phospho-D-ribosyl)-ATP <=> Phosphoribosyl-AMP. 1-(5-Phospho-D-ribosyl)-ATP + H2O <=> Phosphoribosyl-AMP + Diphosphate (R04035, EC 3.6.1.31). Catalysed by phosphoribosyl-AMP cyclohydrolase / phosphoribosyl-ATP pyrophosphohydrolase: hisE (FIV01_06105).
3) Phosphoribosyl-AMP <=> 5-(5-Phospho-D-ribosylaminoformimino)-1-(5-phosphoribosyl)-imidazole-4-carboxamide. Phosphoribosyl-AMP + H2O <=> 5-(5-Phospho-D-ribosylaminoformimino)-1-(5-phosphoribosyl)-imidazole-4-carboxamide (R04037, EC 3.5.4.19). Catalysed by phosphoribosyl-AMP cyclohydrolase / phosphoribosyl-ATP pyrophosphohydrolase: hisE.
4) 5-(5-Phospho-D-ribosylaminoformimino)-1-(5-phosphoribosyl)-imidazole-4-carboxamide <=> N-(5'-Phospho-D-1'-ribulosylformimino)-5-amino-1-(5''-phospho-D-ribosyl)-4-imidazolecarboxamide (R04640, EC 5.3.1.16). Catalysed by phosphoribosylformimino-5-aminoimidazole carboxamide ribotide isomerase: hisA (FIV01_06095).
5) N-(5'-Phospho-D-1'-ribulosylformimino)-5-amino-1-(5''-phospho-D-ribosyl)-4-imidazolecarboxamide <=> D-erythro-1-(Imidazol-4-yl)glycerol 3-phosphate. N-(5'-Phospho-D-1'-ribulosylformimino)-5-amino-1-(5''-phospho-D-ribosyl)-4-imidazolecarboxamide + L-Glutamine <=> D-erythro-1-(Imidazol-4-yl)glycerol 3-phosphate + 1-(5'-Phosphoribosyl)-5-amino-4-imidazolecarboxamide + L-Glutamate (R04558, EC 4.3.2.10). Catalysed by imidazole glycerol-phosphate synthase subunit HisF: hisF (FIV01_06100); imidazole glycerol-phosphate synthase subunit HisH: hisH (FIV01_06090).
6) D-erythro-1-(Imidazol-4-yl)glycerol 3-phosphate <=> 3-(Imidazol-4-yl)-2-oxopropyl phosphate. D-erythro-1-(Imidazol-4-yl)glycerol 3-phosphate <=> 3-(Imidazol-4-yl)-2-oxopropyl phosphate + H2O (R03457, EC 4.2.1.19). Catalysed by imidazoleglycerol-phosphate dehydratase / histidinol-phosphatase: hisB (FIV01_06085).
7) 3-(Imidazol-4-yl)-2-oxopropyl phosphate <=> L-Histidinol phosphate. L-Histidinol phosphate + 2-Oxoglutarate <=> 3-(Imidazol-4-yl)-2-oxopropyl phosphate + L-Glutamate (R03243, EC 2.6.1.9). Catalysed by histidinol-phosphate aminotransferase: hisC (FIV01_06080).
8) L-Histidinol phosphate <=> L-Histidinol. L-Histidinol phosphate + H2O <=> L-Histidinol + Orthophosphate (R03013, EC 3.1.3.15). Catalysed by imidazoleglycerol-phosphate dehydratase / histidinol-phosphatase: hisB.
9) L-Histidinol <=> L-Histidinal. L-Histidinol + NAD+ <=> L-Histidinal + NADH + H+ (R03012, EC 1.1.1.23). Catalysed by histidinol dehydrogenase: hisD (FIV01_06075).
10) L-Histidinal <=> L-Histidine. L-Histidinal + H2O + NAD+ <=> L-Histidine + NADH + H+ (R01163, EC 1.1.1.23). Catalysed by histidinol dehydrogenase: hisD.

[Reaction sequence 4]
1) GTP <=> 2,5-Diamino-6-(5-phospho-D-ribosylamino)pyrimidin-4(3H)-one. GTP + 4 H2O <=> Formate + 2,5-Diamino-6-(5-phospho-D-ribosylamino)pyrimidin-4(3H)-one + 2 Orthophosphate (R00425, EC 3.5.4.25). Catalysed by GTP cyclohydrolase II: ribA1 (FIV01_08275), ribA2 (FIV01_18925); 3,4-dihydroxy 2-butanone 4-phosphate synthase / GTP cyclohydrolase II: ribBA (FIV01_11285).
2) 2,5-Diamino-6-(5-phospho-D-ribosylamino)pyrimidin-4(3H)-one <=> 5-Amino-6-(5'-phosphoribosylamino)uracil. 2,5-Diamino-6-(5-phospho-D-ribosylamino)pyrimidin-4(3H)-one + H2O <=> 5-Amino-6-(5'-phosphoribosylamino)uracil + Ammonia (R03459, EC 3.5.4.26). Catalysed by diaminohydroxyphosphoribosylaminopyrimidine deaminase / 5-amino-6-(5-phosphoribosylamino)uracil reductase: ribD (FIV01_11295).
3) 5-Amino-6-(5'-phosphoribosylamino)uracil <=> 5-Amino-6-(5'-phospho-D-ribitylamino)uracil. 5-Amino-6-(5'-phospho-D-ribitylamino)uracil + NADP+ <=> 5-Amino-6-(5'-phosphoribosylamino)uracil + NADPH + H+ (R03458, EC 1.1.1.193). Catalysed by diaminohydroxyphosphoribosylaminopyrimidine deaminase / 5-amino-6-(5-phosphoribosylamino)uracil reductase: ribD.
4) 5-Amino-6-(5'-phospho-D-ribitylamino)uracil <=> 5-Amino-6-(1-D-ribitylamino)uracil. 5-Amino-6-(5'-phospho-D-ribitylamino)uracil + H2O <=> 5-Amino-6-(1-D-ribitylamino)uracil + Orthophosphate (R07280, EC 3.1.3.104). Catalysed by FMN hydrolase / 5-amino-6-(5-phospho-D-ribitylamino)uracil phosphatase: yigB (FIV01_13915); 5-amino-6-(5-phospho-D-ribitylamino)uracil phosphatase: FIV01_19195.
5) New starting compound: D-Ribulose 5-phosphate <=> L-3,4-Dihydroxybutan-2-one 4-phosphate. D-Ribulose 5-phosphate <=> L-3,4-Dihydroxybutan-2-one 4-phosphate + Formate (R07281, EC 4.1.99.12). Catalysed by 3,4-dihydroxy 2-butanone 4-phosphate synthase: ribB (FIV01_06410); 3,4-dihydroxy 2-butanone 4-phosphate synthase / GTP cyclohydrolase II: ribBA.
6) 5-Amino-6-(1-D-ribitylamino)uracil + L-3,4-Dihydroxybutan-2-one 4-phosphate <=> 6,7-Dimethyl-8-(D-ribityl)lumazine. 5-Amino-6-(1-D-ribitylamino)uracil + L-3,4-Dihydroxybutan-2-one 4-phosphate <=> 6,7-Dimethyl-8-(D-ribityl)lumazine + 2 H2O + Orthophosphate (R04457, EC 2.5.1.78). Catalysed by 6,7-dimethyl-8-ribityllumazine synthase: ribE1 (FIV01_11280).
7) 6,7-Dimethyl-8-(D-ribityl)lumazine <=> Riboflavin. 2 6,7-Dimethyl-8-(D-ribityl)lumazine <=> Riboflavin + 5-Amino-6-(1-D-ribitylamino)uracil (R00066, EC 2.5.1.9). Catalysed by riboflavin synthase: ribE2 (FIV01_11290), ribC (FIV01_16150).
8) Riboflavin <=> FMN. ATP + Riboflavin <=> ADP + FMN (R00549, EC 2.7.1.26). Catalysed by riboflavin kinase / FMN adenylyltransferase: ribF (FIV01_02650).
9) FMN <=> FAD. ATP + FMN <=> Diphosphate + FAD (R00161, EC 2.7.7.2). Catalysed by riboflavin kinase / FMN adenylyltransferase: ribF.

[Reaction sequence 5]
1) Chorismate <=> Isochorismate (R01717, EC 5.4.4.2). Catalysed by menaquinone-specific isochorismate synthase: menF (FIV01_09680).
2) Isochorismate <=> 2-Succinyl-5-enolpyruvyl-6-hydroxy-3-cyclohexene-1-carboxylate. Isochorismate + 2-Oxoglutarate <=> 2-Succinyl-5-enolpyruvyl-6-hydroxy-3-cyclohexene-1-carboxylate + CO2 (R08165, EC 2.2.1.9). Catalysed by 2-succinyl-5-enolpyruvyl-6-hydroxy-3-cyclohexene-1-carboxylate synthase: menD (FIV01_09675).
3) 2-Succinyl-5-enolpyruvyl-6-hydroxy-3-cyclohexene-1-carboxylate <=> (1R,6R)-6-Hydroxy-2-succinylcyclohexa-2,4-diene-1-carboxylate. 2-Succinyl-5-enolpyruvyl-6-hydroxy-3-cyclohexene-1-carboxylate <=> (1R,6R)-6-Hydroxy-2-succinylcyclohexa-2,4-diene-1-carboxylate + Pyruvate (R08166, EC 4.2.99.20). Catalysed by 2-succinyl-6-hydroxy-2,4-cyclohexadiene-1-carboxylate synthase: menH (FIV01_09670).
4) (1R,6R)-6-Hydroxy-2-succinylcyclohexa-2,4-diene-1-carboxylate <=> 2-Succinylbenzoate. 2-Succinylbenzoate + H2O <=> (1R,6R)-6-Hydroxy-2-succinylcyclohexa-2,4-diene-1-carboxylate (R04031, EC 4.2.1.113). Catalysed by o-succinylbenzoate synthase: menC (FIV01_09660).
5) 2-Succinylbenzoate <=> 2-Succinylbenzoyl-CoA. ATP + 2-Succinylbenzoate + CoA <=> AMP + Diphosphate + 2-Succinylbenzoyl-CoA (R04030, EC 6.2.1.26). Catalysed by o-succinylbenzoate---CoA ligase: menE (FIV01_09655).
6) 2-Succinylbenzoyl-CoA <=> 1,4-Dihydroxy-2-naphthoyl-CoA. 2-Succinylbenzoyl-CoA <=> 1,4-Dihydroxy-2-naphthoyl-CoA + H2O (R07263, EC 4.1.3.36). Catalysed by naphthoate synthase: menB (FIV01_09665).
7) 1,4-Dihydroxy-2-naphthoyl-CoA <=> 1,4-Dihydroxy-2-naphthoate. 1,4-Dihydroxy-2-naphthoyl-CoA + H2O <=> 1,4-Dihydroxy-2-naphthoate + CoA (R07262, EC 3.1.2.28). Catalysed by 1,4-dihydroxy-2-naphthoyl-CoA hydrolase: FIV01_15775.
8) 1,4-Dihydroxy-2-naphthoate + all-trans-Polyprenyl diphosphate <=> Demethylmenaquinol. all-trans-Polyprenyl diphosphate + 1,4-Dihydroxy-2-naphthoate <=> Demethylmenaquinol + Diphosphate + CO2 (R10757, EC 2.5.1.74). Catalysed by 1,4-dihydroxy-2-naphthoate polyprenyltransferase: menA (FIV01_01235).
9) Demethylmenaquinol <=> Menaquinol. Demethylmenaquinol + S-Adenosyl-L-methionine <=> Menaquinol + S-Adenosyl-L-homocysteine (R09736, EC 2.1.1.163). Catalysed by demethylmenaquinone methyltransferase / 2-methoxy-6-polyprenyl-1,4-benzoquinol methylase: ubiE (FIV01_14345).

[Reaction sequence 6]
1) Chorismate <=> 4-Hydroxybenzoate. 4-Hydroxybenzoate + Pyruvate <=> Chorismate (R01302, EC 4.1.3.40). Catalysed by chorismate lyase: ubiC1 (FIV01_13790), ubiC2 (FIV01_19280).
2) 4-Hydroxybenzoate + all-trans-Polyprenyl diphosphate <=> 4-Hydroxy-3-polyprenylbenzoate. all-trans-Polyprenyl diphosphate + 4-Hydroxybenzoate <=> 4-Hydroxy-3-polyprenylbenzoate + Diphosphate (R05000, EC 2.5.1.39). Catalysed by 4-hydroxybenzoate polyprenyltransferase: ubiA (FIV01_13785).
3) 4-Hydroxy-3-polyprenylbenzoate <=> 2-Polyprenylphenol. 2-Polyprenylphenol + CO2 <=> 4-Hydroxy-3-polyprenylbenzoate (R04985, EC 4.1.1.98). Catalysed by 4-hydroxy-3-polyprenylbenzoate decarboxylase: ubiD (FIV01_14015); flavin prenyltransferase: FIV01_01655.
4) 2-Polyprenylphenol <=> 2-Polyprenyl-6-hydroxyphenol. 2-Polyprenylphenol + NADPH + H+ + Oxygen <=> 2-Polyprenyl-6-hydroxyphenol + NADP+ + H2O (R08768, EC 1.14.13.240). Catalysed by 2-polyprenylphenol 6-hydroxylase: ubiI (FIV01_02320).
5) 2-Polyprenyl-6-hydroxyphenol <=> 2-Polyprenyl-6-methoxyphenol. 2-Polyprenyl-6-hydroxyphenol + S-Adenosyl-L-methionine <=> 2-Polyprenyl-6-methoxyphenol + S-Adenosyl-L-homocysteine (R08769, EC 2.1.1.222). Catalysed by 2-polyprenyl-6-hydroxyphenyl methylase / 3-demethylubiquinone-9 3-methyltransferase: ubiG2 (FIV01_08040).
6) 2-Polyprenyl-6-methoxyphenol <=> 2-Methoxy-6-all-trans-polyprenyl-1,4-benzoquinol. 2-Polyprenyl-6-methoxyphenol + Oxygen <=> 2-Methoxy-6-all-trans-polyprenyl-1,4-benzoquinol + H2O (R12658, EC 1.14.13.-). Catalysed by 2-octaprenyl-6-methoxyphenol hydroxylase: ubiH (FIV01_02315).
7) 2-Methoxy-6-all-trans-polyprenyl-1,4-benzoquinol <=> 5-Methoxy-2-methyl-3-(all-trans-polyprenyl)benzene-1,4-diol. S-Adenosyl-L-methionine + 2-Methoxy-6-all-trans-polyprenyl-1,4-benzoquinol <=> S-Adenosyl-L-homocysteine + 5-Methoxy-2-methyl-3-(all-trans-polyprenyl)benzene-1,4-diol (R09737, EC 2.1.1.201). Catalysed by demethylmenaquinone methyltransferase / 2-methoxy-6-polyprenyl-1,4-benzoquinol methylase: ubiE.
8) 5-Methoxy-2-methyl-3-(all-trans-polyprenyl)benzene-1,4-diol <=> 3-Demethylubiquinol. 5-Methoxy-2-methyl-3-(all-trans-polyprenyl)benzene-1,4-diol + Reduced acceptor + Oxygen <=> 3-Demethylubiquinol + Acceptor + H2O (R12067, EC 1.14.99.60). Catalysed by 3-demethoxyubiquinol 3-hydroxylase: ubiF (FIV01_03625).
9) 3-Demethylubiquinol <=> Ubiquinol. S-Adenosyl-L-methionine + 3-Demethylubiquinol <=> S-Adenosyl-L-homocysteine + Ubiquinol (R12657, EC 2.1.1.64). Catalysed by 2-polyprenyl-6-hydroxyphenyl methylase / 3-demethylubiquinone-9 3-methyltransferase: ubiG2.

[Reaction sequence 7]
1) Phosphoenolpyruvate + D-Erythrose 4-phosphate <=> 2-Dehydro-3-deoxy-D-arabino-heptonate 7-phosphate. Phosphoenolpyruvate + D-Erythrose 4-phosphate + H2O <=> 2-Dehydro-3-deoxy-D-arabino-heptonate 7-phosphate + Orthophosphate (R01826, EC 2.5.1.54). Catalysed by 3-deoxy-7-phosphoheptulonate synthase: aroF (FIV01_02705), aroG1 (FIV01_07065), aroG2 (FIV01_17300).
2) 2-Dehydro-3-deoxy-D-arabino-heptonate 7-phosphate <=> 3-Dehydroquinate. 2-Dehydro-3-deoxy-D-arabino-heptonate 7-phosphate <=> 3-Dehydroquinate + Orthophosphate (R03083, EC 4.2.3.4). Catalysed by 3-dehydroquinate synthase: aroB (FIV01_01155).
3) 3-Dehydroquinate <=> 3-Dehydroshikimate. 3-Dehydroquinate <=> 3-Dehydroshikimate + H2O (R03084, EC 4.2.1.10). Catalysed by 3-dehydroquinate dehydratase II: aroQ (FIV01_13590).
4) 3-Dehydroshikimate <=> Shikimate. Shikimate + NADP+ <=> 3-Dehydroshikimate + NADPH + H+ (R02413, EC 1.1.1.25). Catalysed by shikimate dehydrogenase: aroE (FIV01_00360).
5) Shikimate <=> Shikimate 3-phosphate. ATP + Shikimate <=> ADP + Shikimate 3-phosphate (R02412, EC 2.7.1.71). Catalysed by shikimate kinase: aroK (FIV01_01150).
6) Shikimate 3-phosphate <=> 5-O-(1-Carboxyvinyl)-3-phosphoshikimate. Phosphoenolpyruvate + Shikimate 3-phosphate <=> Orthophosphate + 5-O-(1-Carboxyvinyl)-3-phosphoshikimate (R03460, EC 2.5.1.19). Catalysed by 3-phosphoshikimate 1-carboxyvinyltransferase: aroA (FIV01_05370).
7) 5-O-(1-Carboxyvinyl)-3-phosphoshikimate <=> Chorismate. 5-O-(1-Carboxyvinyl)-3-phosphoshikimate <=> Chorismate + Orthophosphate (R01714, EC 4.2.3.5). Catalysed by chorismate synthase: aroC (FIV01_10590).

[Reaction sequence 8]
1) Chorismate <=> Anthranilate. Chorismate + Ammonia <=> Anthranilate + Pyruvate + H2O (R00985, EC 4.1.3.27). Catalysed by anthranilate synthase component I: trpE (FIV01_08800); anthranilate synthase component II: trpGD1 (FIV01_08805). Alternatively: Chorismate + L-Glutamine <=> Anthranilate + Pyruvate + L-Glutamate (R00986, EC 4.1.3.27). Catalysed by anthranilate synthase component I: trpE; anthranilate synthase component II: trpGD1.
2) Anthranilate <=> N-(5-Phospho-D-ribosyl)anthranilate. N-(5-Phospho-D-ribosyl)anthranilate + Diphosphate <=> Anthranilate + 5-Phospho-alpha-D-ribose 1-diphosphate (R01073, EC 2.4.2.18). Catalysed by anthranilate phosphoribosyltransferase: trpGD2 (FIV01_08810).
3) N-(5-Phospho-D-ribosyl)anthranilate <=> 1-(2-Carboxyphenylamino)-1-deoxy-D-ribulose 5-phosphate (R03509, EC 5.3.1.24). Catalysed by indole-3-glycerol phosphate synthase / phosphoribosylanthranilate isomerase: trpC (FIV01_08815).
4) 1-(2-Carboxyphenylamino)-1-deoxy-D-ribulose 5-phosphate <=> Indoleglycerol phosphate. 1-(2-Carboxyphenylamino)-1-deoxy-D-ribulose 5-phosphate <=> Indoleglycerol phosphate + CO2 + H2O (R03508, EC 4.1.1.48). Catalysed by indole-3-glycerol phosphate synthase / phosphoribosylanthranilate isomerase: trpC.
5) Indoleglycerol phosphate <=> L-Tryptophan. L-Serine + Indoleglycerol phosphate <=> L-Tryptophan + D-Glyceraldehyde 3-phosphate + H2O (R02722, EC 4.2.1.20). Catalysed by tryptophan synthase alpha chain: trpA (FIV01_08825); tryptophan synthase beta chain: trpB (FIV01_08820).

[Reaction sequence 9]
1) Acetyl-CoA + Oxaloacetate <=> Citrate. Citrate + CoA <=> Acetyl-CoA + H2O + Oxaloacetate (R00351, EC 2.3.3.1, 2.3.3.5). Catalysed by citrate synthase: gltA2 (FIV01_10930); 2-methylcitrate synthase: prpC (FIV01_06975).
2) Citrate <=> cis-Aconitate. Citrate <=> cis-Aconitate + H2O (R01325, EC 4.2.1.3). Catalysed by aconitate hydratase 2 / 2-methylisocitrate dehydratase: acnB (FIV01_12235).
3) cis-Aconitate <=> Isocitrate. Isocitrate <=> cis-Aconitate + H2O (R01900, EC 4.2.1.3). Catalysed by aconitate hydratase 2 / 2-methylisocitrate dehydratase: acnB.
4) Isocitrate <=> Glyoxylate. Isocitrate <=> Succinate + Glyoxylate (R00479, EC 4.1.3.1). Catalysed by isocitrate/methylisocitrate lyase: aceA (FIV01_02950).
5) Acetyl-CoA + Glyoxylate <=> (S)-Malate. (S)-Malate + CoA <=> Acetyl-CoA + H2O + Glyoxylate (R00472, EC 2.3.3.9). Catalysed by malate synthase: aceB (FIV01_02945).
6) (S)-Malate <=> Oxaloacetate. (S)-Malate + NAD+ <=> Oxaloacetate + NADH + H+ (R00342, EC 1.1.1.37). Catalysed by malate dehydrogenase: mdh (FIV01_12800).

[Reaction sequence 10]
1) L-Aspartate <=> 4-Phospho-L-aspartate. ATP + L-Aspartate <=> ADP + 4-Phospho-L-aspartate (R00480, EC 2.7.2.4). Catalysed by aspartate kinase: lysC1 (FIV01_01685), lysC2 (FIV01_12675), FIV01_18730; bifunctional aspartokinase / homoserine dehydrogenase 1: thrA (FIV01_02520); bifunctional aspartokinase / homoserine dehydrogenase 2: metL (FIV01_00970).
2) 4-Phospho-L-aspartate <=> L-Aspartate 4-semialdehyde. L-Aspartate 4-semialdehyde + Orthophosphate + NADP+ <=> 4-Phospho-L-aspartate + NADPH + H+ (R02291, EC 1.2.1.11). Catalysed by aspartate-semialdehyde dehydrogenase: asd1 (FIV01_05050), asd2 (FIV01_10540).
3) L-Aspartate 4-semialdehyde <=> L-Homoserine. L-Homoserine + NAD+ <=> L-Aspartate 4-semialdehyde + NADH + H+ (R01773, EC 1.1.1.3). Catalysed by bifunctional aspartokinase / homoserine dehydrogenase 1: thrA; bifunctional aspartokinase / homoserine dehydrogenase 2: metL. Alternatively: L-Homoserine + NADP+ <=> L-Aspartate 4-semialdehyde + NADPH + H+ (R01775, EC 1.1.1.3). Catalysed by bifunctional aspartokinase / homoserine dehydrogenase 1: thrA; bifunctional aspartokinase / homoserine dehydrogenase 2: metL.
4) L-Homoserine <=> O-Phospho-L-homoserine. ATP + L-Homoserine <=> ADP + O-Phospho-L-homoserine (R01771, EC 2.7.1.39). Catalysed by homoserine kinase: thrB (FIV01_02525).
5) O-Phospho-L-homoserine <=> L-Threonine. O-Phospho-L-homoserine + H2O <=> L-Threonine + Orthophosphate (R01466, EC 4.2.3.1). Catalysed by threonine synthase: thrC (FIV01_02530).

[Reaction sequence 11]
1) 3-Methyl-2-oxobutanoic acid + Acetyl-CoA <=> alpha-Isopropylmalate. alpha-Isopropylmalate + CoA <=> Acetyl-CoA + 3-Methyl-2-oxobutanoic acid + H2O (R01213, EC 2.3.3.13). Catalysed by 2-isopropylmalate synthase: leuA (FIV01_02245).
2) alpha-Isopropylmalate <=> (2R,3S)-3-Isopropylmalate. alpha-Isopropylmalate <=> 2-Isopropylmaleate + H2O (R03968, EC 4.2.1.33). Catalysed by 3-isopropylmalate/(R)-2-methylmalate dehydratase large subunit: leuC (FIV01_02235); 3-isopropylmalate/(R)-2-methylmalate dehydratase small subunit: leuD1 (FIV01_02230). Then: (2R,3S)-3-Isopropylmalate <=> 2-Isopropylmaleate + H2O (R04001, EC 4.2.1.33). Catalysed by 3-isopropylmalate/(R)-2-methylmalate dehydratase large subunit: leuC; 3-isopropylmalate/(R)-2-methylmalate dehydratase small subunit: leuD1.
3) (2R,3S)-3-Isopropylmalate => 4-Methyl-2-oxopentanoate. (2R,3S)-3-Isopropylmalate + NAD+ <=> (2S)-2-Isopropyl-3-oxosuccinate + NADH + H+ (R04426, EC 1.1.1.85). Catalysed by 3-isopropylmalate dehydrogenase: leuB (FIV01_02240). Then: 4-Methyl-2-oxopentanoate + CO2 <=> (2S)-2-Isopropyl-3-oxosuccinate (R01652). Non-enzymatic.

[Reaction sequence 12]
1) Chorismate <=> Prephenate (R01715, EC 5.4.99.5). Catalysed by chorismate mutase / prephenate dehydratase: pheA (FIV01_02750); chorismate mutase / prephenate dehydrogenase: tyrA (FIV01_02710).
2) Prephenate <=> Phenylpyruvate. Prephenate <=> Phenylpyruvate + H2O + CO2 (R01373, EC 4.2.1.51). Catalysed by chorismate mutase / prephenate dehydratase: pheA.
3) Phenylpyruvate <=> L-Phenylalanine. L-Phenylalanine + 2-Oxoglutarate <=> Phenylpyruvate + L-Glutamate (R00694, EC 2.6.1.1, 2.6.1.57, 2.6.1.9). Catalysed by aspartate aminotransferase: tyrB (FIV01_16365); histidinol-phosphate aminotransferase: hisC; aromatic-amino-acid transaminase: aspC (FIV01_08685).

[Reaction sequence 13]
1) L-Serine <=> O-Acetyl-L-serine. L-Serine + Acetyl-CoA <=> O-Acetyl-L-serine + CoA (R00586, EC 2.3.1.30). Catalysed by serine O-acetyltransferase: cysE (FIV01_01065).
2) O-Acetyl-L-serine + Hydrogen sulfide <=> L-Cysteine. O-Acetyl-L-serine + Hydrogen sulfide <=> L-Cysteine + Acetate (R00897, EC 2.5.1.47). Catalysed by cysteine synthase: cysK2 (FIV01_03650), cysK3 (FIV01_09620), cysK4 (FIV01_18620).

[Reaction sequence 14]
1) D-Glyceraldehyde 3-phosphate + Pyruvate <=> 1-Deoxy-D-xylulose 5-phosphate. Pyruvate + D-Glyceraldehyde 3-phosphate <=> 1-Deoxy-D-xylulose 5-phosphate + CO2 (R05636, EC 2.2.1.7). Catalysed by 1-deoxy-D-xylulose-5-phosphate synthase: dxs (FIV01_10855).
2) 1-Deoxy-D-xylulose 5-phosphate <=> 2-C-Methyl-D-erythritol 4-phosphate. 2-C-Methyl-D-erythritol 4-phosphate + NADP+ <=> 1-Deoxy-D-xylulose 5-phosphate + NADPH + H+ (R05688, EC 1.1.1.267). Catalysed by 1-deoxy-D-xylulose-5-phosphate reductoisomerase: dxr (FIV01_11210).
3) 2-C-Methyl-D-erythritol 4-phosphate <=> 4-(Cytidine 5'-diphospho)-2-C-methyl-D-erythritol. 2-C-Methyl-D-erythritol 4-phosphate + CTP <=> 4-(Cytidine 5'-diphospho)-2-C-methyl-D-erythritol + Diphosphate (R05633, EC 2.7.7.60). Catalysed by 2-C-methyl-D-erythritol 4-phosphate cytidylyltransferase: ispD (FIV01_12465).
4) 4-(Cytidine 5'-diphospho)-2-C-methyl-D-erythritol <=> 2-Phospho-4-(cytidine 5'-diphospho)-2-C-methyl-D-erythritol. 4-(Cytidine 5'-diphospho)-2-C-methyl-D-erythritol + ATP <=> 2-Phospho-4-(cytidine 5'-diphospho)-2-C-methyl-D-erythritol + ADP (R05634, EC 2.7.1.148). Catalysed by 4-diphosphocytidyl-2-C-methyl-D-erythritol kinase: ispE (FIV01_04005).
5) 2-Phospho-4-(cytidine 5'-diphospho)-2-C-methyl-D-erythritol <=> 2-C-Methyl-D-erythritol 2,4-cyclodiphosphate. 2-Phospho-4-(cytidine 5'-diphospho)-2-C-methyl-D-erythritol <=> 2-C-Methyl-D-erythritol 2,4-cyclodiphosphate + CMP (R05637, EC 4.6.1.12). Catalysed by 2-C-methyl-D-erythritol 2,4-cyclodiphosphate synthase: ispF (FIV01_12460).

This pathway is Biosynthesis of secondary metabolites - Vibrio aquimaris.
KEGG pathway vaq01110
Class: Pathway map
